Fatty acid degradation - Acinetobacter baumannii TCDC-AB0715
KEGG pathway abd00071
Organism: Acinetobacter baumannii TCDC-AB0715 (Prokaryotes > Bacteria > other Gammaproteobacteria > Acinetobacter)
Derived from the reference map by orthology, which does not show that the pathway is active here.
Class: Metabolism > Lipid metabolism

[beta-Oxidation (module M00087, complete in this genome)]
Step 1: Palmitoyl-CoA => trans-Hexadec-2-enoyl-CoA. Palmitoyl-CoA + FAD <=> trans-Hexadec-2-enoyl-CoA + FADH2 (R01279, EC 1.3.8.7, 1.3.8.8, 1.3.99.-). Catalysed by acyl-CoA dehydrogenase: ABTW07_3427, ABTW07_1883, ABTW07_2156, ABTW07_2195; long-chain-acyl-CoA dehydrogenase: ABTW07_3465, ABTW07_2669; acyl-CoA dehydrogenase: ABTW07_2722.
Step 2: trans-Hexadec-2-enoyl-CoA <=> (S)-3-Hydroxyhexadecanoyl-CoA. (S)-3-Hydroxyhexadecanoyl-CoA <=> trans-Hexadec-2-enoyl-CoA + H2O (R04738, EC 4.2.1.17). Catalysed by enoyl-CoA hydratase: ABTW07_1512, ABTW07_0133, dcaE (ABTW07_1560); 3-hydroxyacyl-CoA dehydrogenase / enoyl-CoA hydratase / 3-hydroxybutyryl-CoA epimerase: ABTW07_3321; 3-hydroxyacyl-CoA dehydrogenase / enoyl-CoA hydratase / 3-hydroxybutyryl-CoA epimerase / enoyl-CoA isomerase: ABTW07_0352.
Step 3: (S)-3-Hydroxyhexadecanoyl-CoA <=> 3-Oxopalmitoyl-CoA. (S)-3-Hydroxyhexadecanoyl-CoA + NAD+ <=> 3-Oxopalmitoyl-CoA + NADH + H+ (R04737, EC 1.1.1.35). Catalysed by 3-hydroxyacyl-CoA dehydrogenase / enoyl-CoA hydratase / 3-hydroxybutyryl-CoA epimerase: ABTW07_3321; 3-hydroxyacyl-CoA dehydrogenase / enoyl-CoA hydratase / 3-hydroxybutyryl-CoA epimerase / enoyl-CoA isomerase: ABTW07_0352.
Step 4: 3-Oxopalmitoyl-CoA <=> Tetradecanoyl-CoA + Acetyl-CoA. Tetradecanoyl-CoA + Acetyl-CoA <=> CoA + 3-Oxopalmitoyl-CoA (R03991, EC 2.3.1.16). Catalysed by acetyl-CoA acyltransferase: fadA (ABTW07_0351), ABTW07_2173.
Step 5: Tetradecanoyl-CoA => trans-Tetradec-2-enoyl-CoA. Tetradecanoyl-CoA + FAD <=> trans-Tetradec-2-enoyl-CoA + FADH2 (R03990, EC 1.3.8.7, 1.3.8.8, 1.3.99.-). Catalysed by acyl-CoA dehydrogenase: ABTW07_3427, ABTW07_1883, ABTW07_2156, ABTW07_2195; long-chain-acyl-CoA dehydrogenase: ABTW07_3465, ABTW07_2669; acyl-CoA dehydrogenase: ABTW07_2722.
Step 6: trans-Tetradec-2-enoyl-CoA <=> (S)-3-Hydroxytetradecanoyl-CoA. (S)-3-Hydroxytetradecanoyl-CoA <=> trans-Tetradec-2-enoyl-CoA + H2O (R04740, EC 4.2.1.17). Catalysed by enoyl-CoA hydratase: ABTW07_1512, ABTW07_0133, dcaE; 3-hydroxyacyl-CoA dehydrogenase / enoyl-CoA hydratase / 3-hydroxybutyryl-CoA epimerase: ABTW07_3321; 3-hydroxyacyl-CoA dehydrogenase / enoyl-CoA hydratase / 3-hydroxybutyryl-CoA epimerase / enoyl-CoA isomerase: ABTW07_0352.
Step 7: (S)-3-Hydroxytetradecanoyl-CoA <=> 3-Oxotetradecanoyl-CoA. (S)-3-Hydroxytetradecanoyl-CoA + NAD+ <=> 3-Oxotetradecanoyl-CoA + NADH (R04739, EC 1.1.1.35). Catalysed by 3-hydroxyacyl-CoA dehydrogenase / enoyl-CoA hydratase / 3-hydroxybutyryl-CoA epimerase: ABTW07_3321; 3-hydroxyacyl-CoA dehydrogenase / enoyl-CoA hydratase / 3-hydroxybutyryl-CoA epimerase / enoyl-CoA isomerase: ABTW07_0352.
Step 8: 3-Oxotetradecanoyl-CoA <=> Lauroyl-CoA + Acetyl-CoA. Lauroyl-CoA + Acetyl-CoA <=> CoA + 3-Oxotetradecanoyl-CoA (R03858, EC 2.3.1.16). Catalysed by acetyl-CoA acyltransferase: fadA, ABTW07_2173.
Step 9: Lauroyl-CoA => 2-trans-Dodecenoyl-CoA. Lauroyl-CoA + FAD <=> 2-trans-Dodecenoyl-CoA + FADH2 (R03857, EC 1.3.8.7, 1.3.8.8, 1.3.99.-). Catalysed by acyl-CoA dehydrogenase: ABTW07_3427, ABTW07_1883, ABTW07_2156, ABTW07_2195; long-chain-acyl-CoA dehydrogenase: ABTW07_3465, ABTW07_2669; acyl-CoA dehydrogenase: ABTW07_2722.
Step 10: 2-trans-Dodecenoyl-CoA <=> (S)-3-Hydroxydodecanoyl-CoA. (S)-3-Hydroxydodecanoyl-CoA <=> 2-trans-Dodecenoyl-CoA + H2O (R04170, EC 4.2.1.17). Catalysed by enoyl-CoA hydratase: ABTW07_1512, ABTW07_0133, dcaE; 3-hydroxyacyl-CoA dehydrogenase / enoyl-CoA hydratase / 3-hydroxybutyryl-CoA epimerase: ABTW07_3321; 3-hydroxyacyl-CoA dehydrogenase / enoyl-CoA hydratase / 3-hydroxybutyryl-CoA epimerase / enoyl-CoA isomerase: ABTW07_0352.
Step 11: (S)-3-Hydroxydodecanoyl-CoA <=> 3-Oxododecanoyl-CoA. (S)-3-Hydroxydodecanoyl-CoA + NAD+ <=> 3-Oxododecanoyl-CoA + NADH + H+ (R04741, EC 1.1.1.35). Catalysed by 3-hydroxyacyl-CoA dehydrogenase / enoyl-CoA hydratase / 3-hydroxybutyryl-CoA epimerase: ABTW07_3321; 3-hydroxyacyl-CoA dehydrogenase / enoyl-CoA hydratase / 3-hydroxybutyryl-CoA epimerase / enoyl-CoA isomerase: ABTW07_0352.
Step 12: 3-Oxododecanoyl-CoA <=> Decanoyl-CoA + Acetyl-CoA. Decanoyl-CoA + Acetyl-CoA <=> CoA + 3-Oxododecanoyl-CoA (R04742, EC 2.3.1.16). Catalysed by acetyl-CoA acyltransferase: fadA, ABTW07_2173.
Step 13: Decanoyl-CoA => trans-Dec-2-enoyl-CoA. Decanoyl-CoA + FAD <=> trans-Dec-2-enoyl-CoA + FADH2 (R04754, EC 1.3.8.7, 1.3.8.8, 1.3.99.-). Catalysed by acyl-CoA dehydrogenase: ABTW07_3427, ABTW07_1883, ABTW07_2156, ABTW07_2195; long-chain-acyl-CoA dehydrogenase: ABTW07_3465, ABTW07_2669; acyl-CoA dehydrogenase: ABTW07_2722.
Step 14: trans-Dec-2-enoyl-CoA <=> (S)-Hydroxydecanoyl-CoA. (S)-Hydroxydecanoyl-CoA <=> trans-Dec-2-enoyl-CoA + H2O (R04744, EC 4.2.1.17). Catalysed by enoyl-CoA hydratase: ABTW07_1512, ABTW07_0133, dcaE; 3-hydroxyacyl-CoA dehydrogenase / enoyl-CoA hydratase / 3-hydroxybutyryl-CoA epimerase: ABTW07_3321; 3-hydroxyacyl-CoA dehydrogenase / enoyl-CoA hydratase / 3-hydroxybutyryl-CoA epimerase / enoyl-CoA isomerase: ABTW07_0352.
Step 15: (S)-Hydroxydecanoyl-CoA <=> 3-Oxodecanoyl-CoA. Reaction R04743. No gene is listed for this step.
Step 16: 3-Oxodecanoyl-CoA <=> Octanoyl-CoA + Acetyl-CoA. Octanoyl-CoA + Acetyl-CoA <=> CoA + 3-Oxodecanoyl-CoA (R03778, EC 2.3.1.16). Catalysed by acetyl-CoA acyltransferase: fadA, ABTW07_2173.
Step 17: Octanoyl-CoA => trans-Oct-2-enoyl-CoA. Octanoyl-CoA + FAD <=> trans-Oct-2-enoyl-CoA + FADH2 (R03777, EC 1.3.8.7, 1.3.8.8, 1.3.99.-). Catalysed by acyl-CoA dehydrogenase: ABTW07_3427, ABTW07_1883, ABTW07_2156, ABTW07_2195; long-chain-acyl-CoA dehydrogenase: ABTW07_3465, ABTW07_2669; acyl-CoA dehydrogenase: ABTW07_2722.
Step 18: trans-Oct-2-enoyl-CoA <=> (S)-3-Hydroxyoctanoyl-CoA. (S)-3-Hydroxyoctanoyl-CoA <=> trans-Oct-2-enoyl-CoA + H2O (R04746, EC 4.2.1.17). Catalysed by enoyl-CoA hydratase: ABTW07_1512, ABTW07_0133, dcaE; 3-hydroxyacyl-CoA dehydrogenase / enoyl-CoA hydratase / 3-hydroxybutyryl-CoA epimerase: ABTW07_3321; 3-hydroxyacyl-CoA dehydrogenase / enoyl-CoA hydratase / 3-hydroxybutyryl-CoA epimerase / enoyl-CoA isomerase: ABTW07_0352.
Step 19: (S)-3-Hydroxyoctanoyl-CoA <=> 3-Oxooctanoyl-CoA. (S)-3-Hydroxyoctanoyl-CoA + NAD+ <=> 3-Oxooctanoyl-CoA + NADH + H+ (R04745, EC 1.1.1.35). Catalysed by 3-hydroxyacyl-CoA dehydrogenase / enoyl-CoA hydratase / 3-hydroxybutyryl-CoA epimerase: ABTW07_3321; 3-hydroxyacyl-CoA dehydrogenase / enoyl-CoA hydratase / 3-hydroxybutyryl-CoA epimerase / enoyl-CoA isomerase: ABTW07_0352.
Step 20: 3-Oxooctanoyl-CoA <=> Hexanoyl-CoA + Acetyl-CoA. Hexanoyl-CoA + Acetyl-CoA <=> CoA + 3-Oxooctanoyl-CoA (R04747, EC 2.3.1.16). Catalysed by acetyl-CoA acyltransferase: fadA, ABTW07_2173.
Step 21: Hexanoyl-CoA => trans-Hex-2-enoyl-CoA. Hexanoyl-CoA + FAD <=> trans-Hex-2-enoyl-CoA + FADH2 (R04751, EC 1.3.8.1, 1.3.8.7, 1.3.8.8, 1.3.99.-). Catalysed by butyryl-CoA dehydrogenase: ABTW07_0132; acyl-CoA dehydrogenase: ABTW07_3427, ABTW07_1883, ABTW07_2156, ABTW07_2195; long-chain-acyl-CoA dehydrogenase: ABTW07_3465, ABTW07_2669; acyl-CoA dehydrogenase: ABTW07_2722.
Step 22: trans-Hex-2-enoyl-CoA <=> (S)-Hydroxyhexanoyl-CoA. (S)-Hydroxyhexanoyl-CoA <=> trans-Hex-2-enoyl-CoA + H2O (R04749, EC 4.2.1.17). Catalysed by enoyl-CoA hydratase: ABTW07_1512, ABTW07_0133, dcaE; 3-hydroxyacyl-CoA dehydrogenase / enoyl-CoA hydratase / 3-hydroxybutyryl-CoA epimerase: ABTW07_3321; 3-hydroxyacyl-CoA dehydrogenase / enoyl-CoA hydratase / 3-hydroxybutyryl-CoA epimerase / enoyl-CoA isomerase: ABTW07_0352.
Step 23: (S)-Hydroxyhexanoyl-CoA <=> 3-Oxohexanoyl-CoA. (S)-Hydroxyhexanoyl-CoA + NAD+ <=> 3-Oxohexanoyl-CoA + NADH + H+ (R04748, EC 1.1.1.35). Catalysed by 3-hydroxyacyl-CoA dehydrogenase / enoyl-CoA hydratase / 3-hydroxybutyryl-CoA epimerase: ABTW07_3321; 3-hydroxyacyl-CoA dehydrogenase / enoyl-CoA hydratase / 3-hydroxybutyryl-CoA epimerase / enoyl-CoA isomerase: ABTW07_0352.
Step 24: 3-Oxohexanoyl-CoA <=> Butanoyl-CoA + Acetyl-CoA. Acetyl-CoA + Butanoyl-CoA <=> CoA + 3-Oxohexanoyl-CoA (R01177, EC 2.3.1.16, 2.3.1.9). Catalysed by acetyl-CoA C-acetyltransferase: ABTW07_2454, ABTW07_3311, ABTW07_3320, ABTW07_1980; acetyl-CoA acyltransferase: fadA, ABTW07_2173.
Step 25: Butanoyl-CoA => Crotonoyl-CoA. Butanoyl-CoA + FAD <=> FADH2 + Crotonoyl-CoA (R01175, EC 1.3.8.1, 1.3.8.7, 1.3.99.-). Catalysed by butyryl-CoA dehydrogenase: ABTW07_0132; acyl-CoA dehydrogenase: ABTW07_3427, ABTW07_1883, ABTW07_2156, ABTW07_2195; acyl-CoA dehydrogenase: ABTW07_2722.
Step 26: Crotonoyl-CoA <=> (S)-3-Hydroxybutanoyl-CoA. (S)-3-Hydroxybutanoyl-CoA <=> Crotonoyl-CoA + H2O (R03026, EC 4.2.1.17). Catalysed by enoyl-CoA hydratase: ABTW07_1512, ABTW07_0133, dcaE; 3-hydroxyacyl-CoA dehydrogenase / enoyl-CoA hydratase / 3-hydroxybutyryl-CoA epimerase: ABTW07_3321; 3-hydroxyacyl-CoA dehydrogenase / enoyl-CoA hydratase / 3-hydroxybutyryl-CoA epimerase / enoyl-CoA isomerase: ABTW07_0352.
Step 27: (S)-3-Hydroxybutanoyl-CoA <=> Acetoacetyl-CoA. (S)-3-Hydroxybutanoyl-CoA + NAD+ <=> Acetoacetyl-CoA + NADH + H+ (R01975, EC 1.1.1.35). Catalysed by 3-hydroxyacyl-CoA dehydrogenase / enoyl-CoA hydratase / 3-hydroxybutyryl-CoA epimerase: ABTW07_3321; 3-hydroxyacyl-CoA dehydrogenase / enoyl-CoA hydratase / 3-hydroxybutyryl-CoA epimerase / enoyl-CoA isomerase: ABTW07_0352.
Step 28: Acetoacetyl-CoA <=> Acetyl-CoA. 2 Acetyl-CoA <=> CoA + Acetoacetyl-CoA (R00238, EC 2.3.1.16, 2.3.1.9). Catalysed by acetyl-CoA C-acetyltransferase: ABTW07_2454, ABTW07_3311, ABTW07_3320, ABTW07_1980; acetyl-CoA acyltransferase: fadA, ABTW07_2173.

[Further reactions]
- Hexadecanoic acid <=> Palmitoyl-CoA. ATP + Hexadecanoic acid + CoA <=> AMP + Palmitoyl-CoA + Diphosphate (R01280, EC 6.2.1.3). Catalysed by long-chain-fatty-acid---CoA ligase: ABTW07_0215.
- (S)-3-Hydroxybutanoyl-CoA <=> (R)-3-Hydroxybutanoyl-CoA (R03276, EC 5.1.2.3). Catalysed by 3-hydroxyacyl-CoA dehydrogenase / enoyl-CoA hydratase / 3-hydroxybutyryl-CoA epimerase: ABTW07_3321; 3-hydroxyacyl-CoA dehydrogenase / enoyl-CoA hydratase / 3-hydroxybutyryl-CoA epimerase / enoyl-CoA isomerase: ABTW07_0352.
- Glutaryl-CoA => Crotonoyl-CoA. Glutaryl-CoA + FAD <=> FADH2 + Crotonoyl-CoA + CO2 (R02487, EC 1.3.8.6). Catalysed by glutaryl-CoA dehydrogenase: ABTW07_0694.
- cis,cis-3,6-Dodecadienoyl-CoA <=> trans,cis-Lauro-2,6-dienoyl-CoA (R04756, EC 5.3.3.8). Catalysed by 3-hydroxyacyl-CoA dehydrogenase / enoyl-CoA hydratase / 3-hydroxybutyryl-CoA epimerase / enoyl-CoA isomerase: ABTW07_0352.
- Primary alcohol <=> Aldehyde. Primary alcohol + NAD+ <=> Aldehyde + NADH + H+ (R00623, EC 1.1.1.1). Catalysed by alcohol dehydrogenase: ABTW07_3194, ABTW07_2444; S-(hydroxymethyl)glutathione dehydrogenase / alcohol dehydrogenase: ABTW07_2021; alcohol dehydrogenase: ABTW07_2492.
- Aldehyde <=> Fatty acid. Aldehyde + NAD+ + H2O <=> Fatty acid + NADH + H+ (R00631, EC 1.2.1.3). Catalysed by aldehyde dehydrogenase (NAD+): putative aldehyde dehydrogenase (ABTW07_2857).
- Fatty acid => omega-Hydroxy fatty acid. Fatty acid + Oxygen + 2 Reduced rubredoxin + 2 H+ <=> omega-Hydroxy fatty acid + 2 Oxidized rubredoxin + H2O (R01347, EC 1.14.15.3). Catalysed by alkane 1-monooxygenase: ABTW07_1882.
- Oxidized rubredoxin => Reduced rubredoxin. 2 Reduced rubredoxin + NAD+ + H+ <=> 2 Oxidized rubredoxin + NADH (R02000, EC 1.18.1.1, 1.18.1.3). Catalysed by 3-phenylpropionate/trans-cinnamate dioxygenase ferredoxin reductase component: ABTW07_1041; rubredoxin---NAD+ reductase: ABTW07_1084, ABTW07_2856.
- Reduced rubredoxin + Alkane => Primary alcohol + Oxidized rubredoxin. Alkane + 2 Reduced rubredoxin + Oxygen + 2 H+ <=> 2 Oxidized rubredoxin + Primary alcohol + H2O (R02281, EC 1.14.15.3). Catalysed by alkane 1-monooxygenase: ABTW07_1882.

[Modules complete in this genome]
- beta-Oxidation, acyl-CoA synthesis (M00086)
- beta-Oxidation (M00087)
